EMBL GEMs Bacteroides barnesiae DSM 18169 JCM 13652: Membrane Lipid Metabolism
Organism: Bacteroides barnesiae DSM 18169 JCM 13652
21 reactions and 8 genes.
The model file names no subsystems; reactions are grouped by the subsystem or pathway that their identifiers have in BiGG, VMH, KEGG or MetaCyc, so a group may be only a fragment of its pathway.

1. Acetyl-CoA C-acyltransferase (decanoyl-CoA) (r), EC 2.3.1.9
   3-Oxododecanoyl-CoA + Coenzyme A => Acetyl-CoA + Decanoyl-CoA (n-C10:0CoA)  (cytosol)

2. Acetyl-CoA C-acyltransferase (tetradecanoyl-CoA) (r), EC 2.3.1.9
   Acetyl-CoA + Tetradecanoyl-CoA (n-C14:0CoA) <=> 3-Oxohexadecanoyl-CoA + Coenzyme A  (cytosol)

3. 3-hydroxyacyl-CoA dehydrogenase (3-oxohexadecanoyl-CoA), EC 1.1.1.35
   3-Oxohexadecanoyl-CoA + H+ + Nicotinamide adenine dinucleotide - reduced <=> (S)-3-Hydroxyhexadecanoyl-CoA + Nicotinamide adenine dinucleotide  (cytosol)

4. 3-hydroxyacyl-CoA dehydratase (3-hydroxyhexadecanoyl-CoA), EC 4.2.1.74
   (S)-3-Hydroxyhexadecanoyl-CoA <=> H2O + Trans-Hexadec-2-enoyl-CoA  (cytosol)

5. Acyl-CoA dehydrogenase (hexadecanoyl-CoA), EC 1.3.99.3
   Flavin adenine dinucleotide oxidized + Palmitoyl-CoA (n-C16:0CoA) <=> Flavin adenine dinucleotide reduced + Trans-Hexadec-2-enoyl-CoA  (cytosol)
   Genes: C510_RS0108035

6. Acetyl-CoA acyltransferase (hexadecanoyl-CoA), (r)
   3-Oxooctadecanoyl-CoA + Coenzyme A <=> Acetyl-CoA + Palmitoyl-CoA (n-C16:0CoA)  (cytosol)

7. Acetyl-CoA carboxylase, EC 6.4.1.2
   Acetyl-CoA + ATP + Bicarbonate => ADP + H+ + Malonyl-CoA + Phosphate  (cytosol)
   Genes: C510_RS0106600 and C510_RS0106605

8. Malonyl-CoA-ACP transacylase, EC 2.3.1.86
   Acyl carrier protein + Malonyl-CoA <=> Coenzyme A + Malonyl-[acyl-carrier protein]  (cytosol)
   Genes: fabD or (C510_RS0104840 and fabD)

9. Beta-ketoacyl-ACP synthase, EC 2.3.1.86
   Acetyl-ACP + H+ + Malonyl-[acyl-carrier protein] => Acyl carrier protein + Acetoacetyl-ACP + CO2  (cytosol)
   Genes: fabF or WP_018710651.1

10. Acetyl-CoA ACP transacylase, EC 2.3.1.86
   Acyl carrier protein + Acetyl-CoA <=> Acetyl-ACP + Coenzyme A  (cytosol)
   Genes: fabF or WP_018710651.1

11. Beta-ketoacyl-ACP synthase (2), EC 2.3.1.180
   Acetyl-CoA + H+ + Malonyl-[acyl-carrier protein] => Acetoacetyl-ACP + CO2 + Coenzyme A  (cytosol)
   Genes: fabF or WP_018710651.1

12. 3-hydroxy-myristoyl-ACP synthesis
   Dodecanoyl-ACP (n-C12:0ACP) + 2 H+ + Malonyl-[acyl-carrier protein] + Nicotinamide adenine dinucleotide phosphate - reduced => (R)-3-Hydroxytetradecanoyl-[acyl-carrier protein] + Acyl carrier protein + CO2 + Nicotinamide adenine dinucleotide phosphate  (cytosol)
   Genes: fabF and C510_RS0108130

13. Malonyl-ACP decarboxylase, EC 4.1.1.87
   H+ + Malonyl-[acyl-carrier protein] => Acetyl-ACP + CO2  (cytosol)
   Genes: fabF or WP_018710651.1

14. Acyl-CoA dehydrogenase (decanoyl-CoA), EC 1.3.99.3
   Decanoyl-CoA (n-C10:0CoA) + Flavin adenine dinucleotide oxidized <=> Trans-Dec-2-enoyl-CoA + Flavin adenine dinucleotide reduced  (cytosol)
   Genes: C510_RS0108035

15. Acyl-CoA dehydrogenase (butanoyl-CoA), EC 1.3.99.3
   Butanoyl-CoA + Flavin adenine dinucleotide oxidized <=> Crotonoyl-CoA + Flavin adenine dinucleotide reduced  (cytosol)
   Genes: C510_RS0108035

16. Acyl-CoA dehydrogenase (hexanoyl-CoA), EC 1.3.99.3
   Flavin adenine dinucleotide oxidized + Hexanoyl-CoA (n-C6:0CoA) <=> Flavin adenine dinucleotide reduced + Trans-Hex-2-enoyl-CoA  (cytosol)
   Genes: C510_RS0108035

17. Acyl-CoA dehydrogenase (tetradecanoyl-CoA), EC 1.3.99.3
   Flavin adenine dinucleotide oxidized + Tetradecanoyl-CoA (n-C14:0CoA) <=> Flavin adenine dinucleotide reduced + Trans-Tetradec-2-enoyl-CoA  (cytosol)
   Genes: C510_RS0108035

18. Acyl-CoA dehydrogenase (octadecanoyl-CoA)
   Flavin adenine dinucleotide oxidized + Stearoyl-CoA (n-C18:0CoA) <=> Flavin adenine dinucleotide reduced + Trans-Octadec-2-enoyl-CoA  (cytosol)
   Genes: C510_RS0108035

19. 3-cis-2-trans-enoyl-CoA isomerase, EC 5.3.3.8
   Octadecenoyl-CoA (n-C18:1CoA) <=> Trans-Octadec-2-enoyl-CoA  (cytosol)

20. 3-hydroxyacyl-CoA dehydratase (3-hydroxyoctadecanoyl-CoA), EC 4.2.1.134
   (S)-3-Hydroxyoctadecanoyl-CoA <=> H2O + Trans-Octadec-2-enoyl-CoA  (cytosol)

21. 3-hydroxyacyl-CoA dehydrogenase (3-oxooctadecanoyl-CoA), peroxisomal, EC 1.1.1.35
   3-Oxooctadecanoyl-CoA + H+ + Nicotinamide adenine dinucleotide - reduced <=> (S)-3-Hydroxyoctadecanoyl-CoA + Nicotinamide adenine dinucleotide  (cytosol)